A KEGG organism pathway
Organism: Curtobacterium sp. MR_MD2014 (Prokaryotes > Bacteria > Actinomycetota > Curtobacterium)
Derived from the reference map by orthology, which does not show that the pathway is active here.

Reaction sequence 1
1) Carbamoyl phosphate + L-Ornithine => L-Citrulline. Carbamoyl phosphate + L-Ornithine <=> Orthophosphate + L-Citrulline (R01398, EC 2.1.3.3). Catalysed by ornithine carbamoyltransferase: NI26_09260, NI26_13745.
2) L-Citrulline + L-Aspartate => N-(L-Arginino)succinate. ATP + L-Citrulline + L-Aspartate <=> AMP + Diphosphate + N-(L-Arginino)succinate (R01954, EC 6.3.4.5). Catalysed by argininosuccinate synthase: NI26_13740, NI26_13975.
3) N-(L-Arginino)succinate => L-Arginine + Fumarate. N-(L-Arginino)succinate <=> Fumarate + L-Arginine (R01086, EC 4.3.2.1). Catalysed by argininosuccinate lyase: NI26_13735.

Reaction sequence 2
1) Ammonia => L-Glutamine. ATP + L-Glutamate + Ammonia <=> ADP + Orthophosphate + L-Glutamine (R00253, EC 6.3.1.2). Catalysed by glutamine synthetase: NI26_07140, NI26_07165.
2) L-Glutamine => Carbamoyl phosphate. 2 ATP + L-Glutamine + HCO3- + H2O <=> 2 ADP + Orthophosphate + L-Glutamate + Carbamoyl phosphate (R00575, EC 6.3.5.5). Catalysed by carbamoyl-phosphate synthase large subunit: carB (NI26_08785).
3) Carbamoyl phosphate => L-Citrulline. Reaction R01398 (NI26_09260, NI26_13745), as in step 1 of reaction sequence 1.
4) L-Citrulline => N-(L-Arginino)succinate. Reaction R01954 (NI26_13740, NI26_13975), as in step 2 of reaction sequence 1.
5) N-(L-Arginino)succinate => L-Arginine. Reaction R01086 (NI26_13735), as in step 3 of reaction sequence 1.
6) L-Arginine => CO2 + Ammonia. L-Arginine + 2 H2O <=> L-Ornithine + CO2 + 2 Ammonia (R13308, EC 3.5.3.27). Catalysed by arginine dihydrolase: NI26_00650.

Reaction sequence 3 (genes listed for only part of it)
1) L-Glutamate => N-Acetyl-L-glutamate. Acetyl-CoA + L-Glutamate <=> CoA + N-Acetyl-L-glutamate (R00259, EC 2.3.1.1). Catalysed by amino-acid N-acetyltransferase: NI26_00790; glutamate N-acetyltransferase / amino-acid N-acetyltransferase: NI26_13760.
2) N-Acetyl-L-glutamate => N-Acetyl-L-glutamate 5-phosphate. Reaction R02649. No gene is listed for this step.
3) N-Acetyl-L-glutamate 5-phosphate => N-Acetyl-L-glutamate 5-semialdehyde. N-Acetyl-L-glutamate 5-semialdehyde + Orthophosphate + NADP+ <=> N-Acetyl-L-glutamate 5-phosphate + NADPH + H+ (R03443, EC 1.2.1.38). Catalysed by N-acetyl-gamma-glutamyl-phosphate reductase: NI26_13765.
4) N-Acetyl-L-glutamate 5-semialdehyde => N-Acetylornithine. N-Acetylornithine + 2-Oxoglutarate <=> N-Acetyl-L-glutamate 5-semialdehyde + L-Glutamate (R02283, EC 2.6.1.11). Catalysed by acetylornithine/N-succinyldiaminopimelate aminotransferase: NI26_13750.
5) N-Acetylornithine + Carbamoyl phosphate => N-Acetyl-L-citrulline. Reaction R07245. No gene is listed for this step.
6) N-Acetyl-L-citrulline => L-Citrulline. Reaction R09107. No gene is listed for this step.
7) L-Citrulline + L-Aspartate => N-(L-Arginino)succinate. Reaction R01954 (NI26_13740, NI26_13975), as in step 2 of reaction sequence 1.
8) N-(L-Arginino)succinate => L-Arginine + Fumarate. Reaction R01086 (NI26_13735), as in step 3 of reaction sequence 1.

Further reactions
* N-Acetylornithine <=> L-Ornithine. N-Acetylornithine + L-Glutamate <=> L-Ornithine + N-Acetyl-L-glutamate (R02282, EC 2.3.1.35). Catalysed by glutamate N-acetyltransferase / amino-acid N-acetyltransferase: NI26_13760.
* L-Arginine => L-Ornithine + Urea. L-Arginine + H2O <=> L-Ornithine + Urea (R00551, EC 3.5.3.1). Catalysed by arginase: NI26_09180.
* L-Glutamine => Ammonia. L-Glutamine + H2O <=> L-Glutamate + Ammonia (R00256, EC 3.5.1.2, 6.3.5.5). Catalysed by carbamoyl-phosphate synthase large subunit: carB; phosphoribosylformylglycinamidine synthase subunit PurQ / glutaminase: NI26_02725.
* 2-Oxoglutarate => L-Glutamate. L-Aspartate + 2-Oxoglutarate <=> Oxaloacetate + L-Glutamate (R00355, EC 2.6.1.1). Catalysed by aspartate aminotransferase: NI26_06575, NI26_11020.

The pathway described above: Arginine biosynthesis - Curtobacterium sp. MR_MD2014
KEGG pathway cum00220
Class: Metabolism > Amino acid metabolism

Modules complete in this genome
* Arginine biosynthesis, ornithine => arginine (M00844)
